One subsystem of bin14_SPAdes_re-assembly_contigs.fa_assembly.RAST.mdl (vicru93/Community-scale-metabolic-modelling-in-AD), a genome-scale metabolic model of an organism or community that the file does not name: 15 reactions and 18 genes.
The model file names no subsystems; reactions are grouped by the subsystem or pathway that their identifiers have in BiGG, VMH, KEGG or MetaCyc, so a group may be only a fragment of its pathway.

1. (1S,2R)-1-C-(indol-3-yl)glycerol 3-phosphate D-glyceraldehyde-3-phosphate-lyase, EC 4.1.2.8, 4.2.1.20
   Indoleglycerol phosphate <-> Glyceraldehyde3-phosphate + indol  (cytosol)
   Genes: bin14_SPAdes_re-assembly_contigs.fa_assembly.RAST.CDS.32 and bin14_SPAdes_re-assembly_contigs.fa_assembly.RAST.CDS.32_mRNA
   Rhea 14084; KEGG R02340; MetaNetX MNXR99889

2. L-serine hydro-lyase (adding indole; L-tryptophan-forming), EC 4.2.1.122, 4.2.1.20
   L-Serine + indol -> H2O + L-Tryptophan  (cytosol)
   Genes: bin14_SPAdes_re-assembly_contigs.fa_assembly.RAST.CDS.32 and bin14_SPAdes_re-assembly_contigs.fa_assembly.RAST.CDS.32_mRNA
   Rhea 26435, 26437; KEGG R00674; MetaNetX MNXR104946

3. L-arogenate:NADP+ oxidoreductase, EC 1.3.1.79, 1.3.1.78
   NADP + Pretyrosine -> NADPH + CO2 + L-Tyrosine  (cytosol)
   Genes: bin14_SPAdes_re-assembly_contigs.fa_assembly.RAST.CDS.635_mRNA and bin14_SPAdes_re-assembly_contigs.fa_assembly.RAST.CDS.635
   Rhea 15420, 15418; KEGG R00733; MetaNetX MNXR106659

4. Shikimate:NADP+ 3-oxidoreductase, EC 1.1.1.282, 1.1.1.25
   NADP + Shikimate <-> NADPH + H+ + 3-Dehydroshikimate  (cytosol)
   Genes: bin14_SPAdes_re-assembly_contigs.fa_assembly.RAST.CDS.630_mRNA and bin14_SPAdes_re-assembly_contigs.fa_assembly.RAST.CDS.630
   Rhea 17739, 17740; KEGG R02413; MetaNetX MNXR104378

5. L-arogenate:2-oxoglutarate aminotransferase, EC 2.6.1.78, 2.6.1.57
   Oxaloacetate + Pretyrosine <-> L-Aspartate + Prephenate  (cytosol)
   Genes: bin14_SPAdes_re-assembly_contigs.fa_assembly.RAST.CDS.855
   Rhea 20448; KEGG R01731; MetaNetX MNXR107146

6. Prephenate:NAD+ oxidoreductase(decarboxylating), EC 1.3.1.12
   NAD + Prephenate -> NADH + CO2 + p-hydroxyphenylpyruvate  (cytosol)
   Genes: bin14_SPAdes_re-assembly_contigs.fa_assembly.RAST.CDS.633_mRNA and bin14_SPAdes_re-assembly_contigs.fa_assembly.RAST.CDS.633
   Rhea 13872, 13870; KEGG R01728; MetaNetX MNXR103121

7. prephenate hydro-lyase (decarboxylating; phenylpyruvate-forming), EC 4.2.1.51, 4.2.1.91
   H+ + Prephenate -> H2O + CO2 + Phenylpyruvate  (cytosol)
   Genes: bin14_SPAdes_re-assembly_contigs.fa_assembly.RAST.CDS.631 or bin14_SPAdes_re-assembly_contigs.fa_assembly.RAST.CDS.631
   Rhea 21651; KEGG R01373; MetaNetX MNXR138717, MNXR126086

8. Phosphoenolpyruvate:D-erythrose-4-phosphate C-(1-carboxyvinyl)transferase (phosphate hydrolysing, 2-carboxy-2-oxoethyl-forming), EC 4.1.2.15, 2.5.1.54
   H2O + Phosphoenolpyruvate + D-Erythrose4-phosphate -> Phosphate + DAHP  (cytosol)
   Genes: bin14_SPAdes_re-assembly_contigs.fa_assembly.RAST.CDS.636 and bin14_SPAdes_re-assembly_contigs.fa_assembly.RAST.CDS.636_mRNA
   Rhea 14720; KEGG R01826; MetaNetX MNXR97218

9. 2-Dehydro-3-deoxy-D-arabino-heptonate 7-phosphate phosphate-lyase (cyclyzing), EC 4.2.3.4
   DAHP -> Phosphate + 5-Dehydroquinate  (cytosol)
   Genes: bin14_SPAdes_re-assembly_contigs.fa_assembly.RAST.CDS.634_mRNA and bin14_SPAdes_re-assembly_contigs.fa_assembly.RAST.CDS.634
   Rhea 21969, 21971; KEGG R03083; MetaNetX MNXR97447

10. 3-Dehydroquinate hydro-lyase, EC 4.2.1.10
   5-Dehydroquinate -> H2O + 3-Dehydroshikimate  (cytosol)
   Genes: bin14_SPAdes_re-assembly_contigs.fa_assembly.RAST.CDS.629 and bin14_SPAdes_re-assembly_contigs.fa_assembly.RAST.CDS.629_mRNA
   Rhea 21099; KEGG R03084; MetaNetX MNXR97449

11. L-arogenate:NAD+ oxidoreductase, EC 1.3.1.43, 1.3.1.79
   NAD + Pretyrosine -> NADH + CO2 + L-Tyrosine  (cytosol)
   Genes: bin14_SPAdes_re-assembly_contigs.fa_assembly.RAST.CDS.635_mRNA and bin14_SPAdes_re-assembly_contigs.fa_assembly.RAST.CDS.635
   Rhea 12257; KEGG R00732; MetaNetX MNXR106658

12. ATP:shikimate 3-phosphotransferase, EC 2.7.1.71
   ATP + Shikimate -> ADP + H+ + 3-phosphoshikimate  (cytosol)
   Rhea 13124; KEGG R02412; MetaNetX MNXR104379

13. Phosphoenolpyruvate:3-phosphoshikimate 5-O-(1-carboxyvinyl)-transferase, EC 2.5.1.19
   Phosphoenolpyruvate + 3-phosphoshikimate <-> Phosphate + 5-O--1-Carboxyvinyl-3-phosphoshikimate  (cytosol)
   Genes: bin14_SPAdes_re-assembly_contigs.fa_assembly.RAST.CDS.633_mRNA and bin14_SPAdes_re-assembly_contigs.fa_assembly.RAST.CDS.633
   Rhea 21259; KEGG R03460; MetaNetX MNXR103226

14. 5-O-(1-Carboxyvinyl)-3-phosphoshikimate phosphate-lyase (chorismate-forming), EC 4.2.3.5
   5-O--1-Carboxyvinyl-3-phosphoshikimate -> Phosphate + Chorismate  (cytosol)
   Genes: bin14_SPAdes_re-assembly_contigs.fa_assembly.RAST.CDS.632 and bin14_SPAdes_re-assembly_contigs.fa_assembly.RAST.CDS.632_mRNA
   Rhea 21021, 21023; KEGG R01714; MetaNetX MNXR96709

15. Chorismate pyruvatemutase, EC 5.4.99.5
   Chorismate -> Prephenate  (cytosol)
   Genes: bin14_SPAdes_re-assembly_contigs.fa_assembly.RAST.CDS.631 or bin14_SPAdes_re-assembly_contigs.fa_assembly.RAST.CDS.631
   Rhea 13900; KEGG R01715; MetaNetX MNXR96708

Subsystem: Phenylalanine, tyrosine and tryptophan biosynthesis